Pathway: Starch and sucrose metabolism - Acidovorax sp. RAC01
KEGG pathway acra00500
Organism: Acidovorax sp. RAC01 (Prokaryotes > Bacteria > Betaproteobacteria > Acidovorax)
The steps and any description are KEGG's general ones. This genome's genes are matched to them by orthology.
Class: Metabolism > Carbohydrate metabolism

[Trehalose biosynthesis, D-glucose-1P => trehalose (module M00565, complete in this genome)]
(1) D-Glucose 1-phosphate => ADP-glucose. ATP + D-Glucose 1-phosphate <=> Diphosphate + ADP-glucose (R00948, EC 2.7.7.27). Catalysed by glucose-1-phosphate adenylyltransferase: BSY15_2218.
(2) ADP-glucose => Amylose. ADP-glucose + Amylose <=> ADP + Amylose (R02421, EC 2.4.1.21). Catalysed by starch synthase: glgA (BSY15_2213).
(3) Amylose <=> Starch (R02110, EC 2.4.1.18). Catalysed by 1,4-alpha-glucan branching enzyme: glgB (BSY15_1579).
(4) Starch => Maltodextrin. Starch + n H2O <=> (n+1) Maltodextrin (R11261, EC 3.2.1.68). Catalysed by isoamylase: glgX (BSY15_2216).
(5) Maltodextrin <=> 1-alpha-D-[(1->4)-alpha-D-Glucosyl](n-1)-alpha-D-glucopyranoside (R01824, EC 5.4.99.15). Catalysed by (1->4)-alpha-D-glucan 1-alpha-D-glucosylmutase: treY (BSY15_2214).
(6) 1-alpha-D-[(1->4)-alpha-D-Glucosyl](n-1)-alpha-D-glucopyranoside => alpha,alpha-Trehalose. 1-alpha-D-[(1->4)-alpha-D-Glucosyl](n-1)-alpha-D-glucopyranoside + H2O <=> alpha,alpha-Trehalose + Maltodextrin (R11256, EC 3.2.1.141). Catalysed by maltooligosyltrehalose trehalohydrolase: treZ (BSY15_2215).

[Further reactions]
  D-Glucose 1-phosphate => UDP-glucose. UTP + D-Glucose 1-phosphate <=> Diphosphate + UDP-glucose (R00289, EC 2.7.7.9). Catalysed by UTP--glucose-1-phosphate uridylyltransferase: galU (BSY15_420).
  Starch => D-Glucose 1-phosphate. Starch + Orthophosphate <=> Amylose + D-Glucose 1-phosphate (R02111, EC 2.4.1.1). Catalysed by 4-alpha-glucanotransferase: treY.
  D-Glucose => D-Glucose 6-phosphate. ATP + D-Glucose <=> ADP + D-Glucose 6-phosphate (R00299, EC 2.7.1.2). Catalysed by glucokinase: glk (BSY15_795).
  D-Glucose 6-phosphate <=> D-Fructose 6-phosphate (R00771, EC 5.3.1.9). Catalysed by glucose-6-phosphate isomerase: BSY15_790.
  UDP-glucose + D-Glucose 6-phosphate => alpha,alpha'-Trehalose 6-phosphate. UDP-glucose + alpha-D-Glucose 6-phosphate <=> UDP + alpha,alpha'-Trehalose 6-phosphate (R02737, EC 2.4.1.15). Catalysed by trehalose 6-phosphate synthase: otsA (BSY15_1990).
  alpha,alpha'-Trehalose 6-phosphate => alpha,alpha-Trehalose. alpha,alpha'-Trehalose 6-phosphate + H2O <=> alpha,alpha-Trehalose + Orthophosphate (R02778, EC 3.1.3.12). Catalysed by trehalose 6-phosphate phosphatase: otsB (BSY15_1991).
  alpha-Maltose 1-phosphate => Amylose. alpha-Maltose 1-phosphate + Amylose(n) <=> Orthophosphate + Amylose(n+2) (R09994, EC 2.4.99.16). Catalysed by starch synthase (maltosyl-transferring): BSY15_1578.
  Starch <=> Dextrin + Maltose (R02112, EC 3.2.1.1). Catalysed by maltose alpha-D-glucosyltransferase / alpha-amylase: treS (BSY15_1577).
  Maltose <=> alpha,alpha-Trehalose (R01557, EC 5.4.99.16). Catalysed by maltose alpha-D-glucosyltransferase / alpha-amylase: treS.
  Maltose => D-Glucose + Amylose. Amylose + n D-Glucose <=> n Maltose (R05196, EC 2.4.1.25). Catalysed by 4-alpha-glucanotransferase: treY.
  Maltodextrin => Maltose. Maltodextrin + H2O <=> Maltose (R11262, EC 3.2.1.1). Catalysed by maltose alpha-D-glucosyltransferase / alpha-amylase: treS.
  D-Fructose => D-Fructose 6-phosphate. ATP + D-Fructose <=> ADP + D-Fructose 6-phosphate (R00760, EC 2.7.1.4). Catalysed by fructokinase: BSY15_2858.

[Modules complete in this genome]
  Trehalose biosynthesis, D-glucose-1P => trehalose (M00565)
  Glycogen biosynthesis, glucose-1P => glycogen/starch (M00854)
